# Acarbose and validamycin biosynthesis - Erythrobacter sp. KY5
KEGG pathway erk00525
Organism: Erythrobacter sp. KY5 (Prokaryotes > Bacteria > Alphaproteobacteria > Erythrobacter)
Projected from a reference pathway through KEGG orthologs, so not all of it need apply to this organism.
Only part of this genome's gene assignments is listed here.
Class: Metabolism > Biosynthesis of other secondary metabolites

## Reactions
  D-Glucose 1-phosphate => dTDP-glucose. dTTP + D-Glucose 1-phosphate <=> Diphosphate + dTDP-glucose (R02328, EC 2.7.7.24). Catalysed by glucose-1-phosphate thymidylyltransferase: rfbA (CD351_04505).
  dTDP-glucose => dTDP-4-oxo-6-deoxy-D-glucose. dTDP-glucose <=> dTDP-4-oxo-6-deoxy-D-glucose + H2O (R06513, EC 4.2.1.46). Catalysed by dTDP-glucose 4,6-dehydratase: rfbB (CD351_04490).
